Citric Acid Cycle in an organism or community that the file does not name
Subsystem of SRR9206254.asm1 (Gibbons-Lab/2021_microbiome_course_data), a genome-scale metabolic model of an organism or community that the file does not name. It holds 15 reactions and 22 genes.
The model file names no subsystems; reactions are grouped by the subsystem or pathway that their identifiers have in BiGG, VMH, KEGG or MetaCyc, so a group may be only a fragment of its pathway.

1. FRD, EC 1.3.5.1
   FADH2 + Fumarate → FAD + Succinate  (cytosol)
   Genes: k141_483_123

2. Succinyl-CoA synthetase (ADP-forming), EC 6.2.1.5
   ATP + CoA + Succinate ⇌ ADP + Phosphate + Succinyl-CoA  (cytosol)
   Genes: k141_483_118 or (k141_538_7 and k141_538_8)

3. Fumarate reductase
   Fumarate + Menaquinol 8 → Menaquinone 8 + Succinate  (cytosol)
   Genes: k141_483_123 or k141_673_1

4. Fumarate reductase, EC 1.3.99.1
   2-Demethylmenaquinol 8 + Fumarate → 2-Demethylmenaquinone 8 + Succinate  (cytosol)
   Genes: k141_483_123 or k141_673_1

5. Fumarase, EC 4.2.1.2
   Fumarate + H2O ⇌ L-Malate  (cytosol)
   Genes: k141_782_18 or k141_910_38

6. Malate dehydrogenase, EC 1.1.1.299, 1.1.1.37
   L-Malate + NAD+ ⇌ H+ + NADH + Oxaloacetate  (cytosol)
   Genes: k141_421_60 or k141_845_6

7. Citrate synthase, EC 2.3.3.1, 2.3.3.16, 2.3.3.3
   Acetyl-CoA + H2O + Oxaloacetate → Citrate + CoA + H+  (cytosol)
   Genes: k141_320_95

8. Aconitate hydratase, EC 4.2.1.3
   Citrate ⇌ Isocitrate  (cytosol)
   Genes: k141_320_97 or (k141_784_3 and k141_784_4)

9. Aconitase (half-reaction B, Isocitrate hydro-lyase), EC 4.2.1.3
   Cis-Aconitate + H2O ⇌ Isocitrate  (cytosol)
   Genes: k141_320_97

10. Isocitrate dehydrogenase (NADP), EC 1.1.1.42
   Isocitrate + NADP+ ⇌ 2-Oxoglutarate + CO2 + NADPH  (cytosol)
   Genes: k141_320_96

11. 2-Oxogluterate dehydrogenase, EC 1.2.1.52, 1.2.4.2, 1.8.1.4, 2.3.1.61
   2-Oxoglutarate + CoA + NAD+ → CO2 + NADH + Succinyl-CoA  (cytosol)
   Genes: k141_483_121 or (k141_204_1 and k141_483_121) or (k141_204_1 and k141_714_126)

12. MNXR84838
   2-Oxoglutarate + CoA + 2 Oxidized ferredoxin → CO2 + 2 Reduced ferredoxin + H+ + Succinyl-CoA  (cytosol)
   Genes: k141_533_130 and k141_533_131

13. 2 oxoglutarate decarboxylase, EC 4.1.1.71
   2-Oxoglutarate + H+ → CO2 + Succinic semialdehyde  (cytosol)
   Genes: k141_116_20 or k141_973_29

14. Aconitase (half-reaction A, Citrate hydro-lyase), EC 4.2.1.3
   Citrate ⇌ Cis-Aconitate + H2O  (cytosol)
   Genes: k141_320_97

15. Succinate dehydrogenase, EC 1.3.5.1
   FADH2 + Fumarate → FAD + Succinate  (cytosol)
   Genes: k141_483_123 or k141_748_55

Genes: k141_320_97, k141_784_3, k141_784_4, k141_483_121, k141_204_1, k141_714_126, k141_320_95, k141_483_123, k141_673_1, k141_782_18, k141_910_38, k141_320_96, k141_533_130, k141_533_131, k141_421_60, k141_845_6, k141_116_20, k141_973_29, k141_748_55, k141_483_118, k141_538_7, k141_538_8